PlantCoreMetabolism v1.3.0 (ljs1002/Cannell-et-al-Marchantia-carbon-conversion-efficiency), a genome-scale metabolic model of an organism or community that the file does not name: subsystems with one or two reactions

phosphatidylcholine biosynthesis IV
1. RXN-5642:NIL, EC 2.1.1.103
   0.88 CPD-406 + S-ADENOSYLMETHIONINE + 0.12 CPD-406 => ADENOSYL-HOMO-CYS + 0.12 CPD-5441 + 0.88 CPD-5441  (cytoplasm)

NADH to cytochrome less_thanigreater_thanboless_than/igreater_than oxidase electron transfer
1. NADH-DEHYDROG-A-RXN:NADH dehydrogenase (ubiquinone), EC 1.6.5.3
   UBIQUINONE [mitochondrion innermembrane interacting with cristal space] + NADH [mitochondrion] + 5 H+ [mitochondrion] => 4 H+ [mitochondrial intermembrane space] + UBIQUINOL [mitochondrion innermembrane interacting with cristal space] + NAD [mitochondrion]
2. NADH-DEHYDROG-A-RXN:NADH dehydrogenase (ubiquinone), EC 1.6.5.3
   UBIQUINONE [mitochondrion innermembrane interacting with inter membrane space] + 5 H+ [mitochondrion] + NADH [mitochondrion] => 4 H+ [cytoplasm] + NAD [mitochondrion] + UBIQUINOL [mitochondrion innermembrane interacting with inter membrane space]

NADH to cytochrome less_thanigreater_thanbdless_than/igreater_than oxidase electron transfer
1. NADH-DEHYDROG-A-RXN:NADH dehydrogenase (ubiquinone), EC 1.6.5.3
   UBIQUINONE [mitochondrion innermembrane interacting with cristal space] + NADH [mitochondrion] + 5 H+ [mitochondrion] => 4 H+ [mitochondrial intermembrane space] + UBIQUINOL [mitochondrion innermembrane interacting with cristal space] + NAD [mitochondrion]
2. NADH-DEHYDROG-A-RXN:NADH dehydrogenase (ubiquinone), EC 1.6.5.3
   UBIQUINONE [mitochondrion innermembrane interacting with inter membrane space] + 5 H+ [mitochondrion] + NADH [mitochondrion] => 4 H+ [cytoplasm] + NAD [mitochondrion] + UBIQUINOL [mitochondrion innermembrane interacting with inter membrane space]

polyhydroxybutyrate biosynthesis
1. ACETYL-COA-ACETYLTRANSFER-RXN:Acetyl-CoA C-acetyltransferase, EC 2.3.1.9
   ACETOACETYL-COA + CO-A => 2 ACETYL-COA  (peroxisome)

mevalonate pathway
1. ACETYL-COA-ACETYLTRANSFER-RXN:Acetyl-CoA C-acetyltransferase, EC 2.3.1.9
   ACETOACETYL-COA + CO-A => 2 ACETYL-COA  (peroxisome)

glycine biosynthesis III
1. ALANINE--GLYOXYLATE-AMINOTRANSFERASE-RXN:Alanine--glyoxylate aminotransferase, EC 2.6.1.44
   L-ALPHA-ALANINE + Glyoxalate => Pyruvate + Glycine  (peroxisome)

methylerythritol phosphate pathway
1. RXN0-884:NIL, EC 1.17.1.2
   2 Reduced_ferredoxins + 0.21 HYDROXY-METHYL-BUTENYL-DIP + 0.79 HYDROXY-METHYL-BUTENYL-DIP + 2 H+ => 0.79 CPD-4211 + 0.21 CPD-4211 + 2 Oxidized_ferredoxins + H2O  (plastid)
2. ISPH2-RXN:NIL, EC 1.17.1.2
   0.79 HYDROXY-METHYL-BUTENYL-DIP + 0.21 HYDROXY-METHYL-BUTENYL-DIP + 2 H+ + 2 Reduced_ferredoxins => 0.79 DELTA3-ISOPENTENYL-PP + 0.21 DELTA3-ISOPENTENYL-PP + H2O + 2 Oxidized_ferredoxins  (plastid)

glycogen biosynthesis I (from ADP-D-Glucose)
1. GLUC1PADENYLTRANS-RXN:Glucose-1-phosphate adenylyltransferase, EC 2.7.7.27
   0.45 H+ + GLC-1-P + 0.9 ATP + 0.1 aATP => 0.55 PPi + 0.45 bPPI + ADP-D-GLUCOSE  (plastid)
2. GLYCOGENSYN-RXN:Starch (bacterial glycogen) synthase, EC 2.4.1.21
   ADP-D-GLUCOSE => 0.2 aADP + 0.8 H+ + 0.8 ADP + STARCH  (plastid)

fructan degradation
1. RXN-1841:NIL, EC 3.2.1.80
   FRUCTAN + H2O => FRU  (vacuole)

glycolate and glyoxylate degradation II
1. MALSYN-RXN:NIL, EC 2.3.3.9
   Glyoxalate + H2O + ACETYL-COA => L-Malate + CO-A + H+  (peroxisome)

less_thanigreater_thanmyoless_than/igreater_than-inositol biosynthesis
1. MYO-INOSITOL-1-PHOSPHATE-SYNTHASE-RXN:myo-inositol-1-phosphate synthase, EC 5.5.1.4
   GLC-6-P => 1-L-MYO-INOSITOL-1-P  (cytoplasm)
2. MYO-INOSITOL-1OR-4-MONOPHOSPHATASE-RXN:Myo-inositol-1(or 4)-monophosphatase, EC 3.1.3.25
   0.3 H+ + H2O + 1-L-MYO-INOSITOL-1-P => 0.7 Pi + 0.3 aPi + MYO-INOSITOL  (cytoplasm)

urea degradation II
1. UREASE-RXN:Urease, EC 3.5.1.5
   Urea + H2O + 2 H+ => 2 NH3 + CARBON-DIOXIDE  (cytoplasm)

tetrapyrrole biosynthesis I
1. GLURS-RXN:Glutamate--tRNA ligase, EC 6.1.1.17
   0.65 ATP + 0.35 aATP + H+ + L-Glutamate + GLT_tRNAs => AMP + 0.65 PPi + 0.35 aPPI + Charged GLT tRNAs  (cytoplasm)

4-aminobutyrate degradation I
1. GABATRANSAM-RXN:4-aminobutyrate aminotransferase, EC 2.6.1.19
   2-KETOGLUTARATE + 4-AMINO-BUTYRATE => L-Glutamate + SUCC-S-ALD  (mitochondrion)
2. SUCCINATE-SEMIALDEHYDE-DEHYDROGENASE-RXN:Succinate-semialdehyde dehydrogenase, EC 1.2.1.24
   H2O + SUCC-S-ALD + NAD => 2 H+ + Succinate + NADH  (mitochondrion)

CDP-diacylglycerol biosynthesis II
1. 1-ACYLGLYCEROL-3-P-ACYLTRANSFER-RXN:1-acylglycerol-3-phosphate O-acyltransferase, EC 2.3.1.51
   ACYL-SN-GLYCEROL-3P + Fatty-acid-ACP => L-PHOSPHATIDATE + ACP  (plastid)
2. GLYC3PDEHYDROGBIOSYN-RXN:Glycerol-3-phosphate dehydrogenase (NAD(P)+), EC 1.1.1.94
   H+ + NADH + DIHYDROXY-ACETONE-PHOSPHATE => GLYCEROL-3P + NAD  (cytoplasm)

hypoglycin biosynthesis
1. THREDEHYD-RXN:Threonine dehydratase, EC 4.3.1.19
   L-Threonine => NH3 + 2-OXOBUTANOATE  (plastid)

D-mannose degradation
1. MANNPISOM-RXN:Mannose-6-phosphate isomerase, EC 5.3.1.8
   FRUCTOSE-6P <=> MANNOSE-6P  (cytoplasm)

ascorbate biosynthesis I (L-galactose pathway)
1. MANNPISOM-RXN:Mannose-6-phosphate isomerase, EC 5.3.1.8
   FRUCTOSE-6P <=> MANNOSE-6P  (cytoplasm)
2. 2.7.7.13-RXN:Mannose-1-phosphate guanylyltransferase
   0.65 GTP + MANNOSE-1P + 0.35 aGTP + H+ => GDP-MANNOSE + 0.35 aPPI + 0.65 PPi  (cytoplasm)

mannitol degradation II
1. MANNPISOM-RXN:Mannose-6-phosphate isomerase, EC 5.3.1.8
   FRUCTOSE-6P <=> MANNOSE-6P  (cytoplasm)

GDP-mannose metabolism
1. MANNPISOM-RXN:Mannose-6-phosphate isomerase, EC 5.3.1.8
   FRUCTOSE-6P <=> MANNOSE-6P  (cytoplasm)
2. 2.7.7.13-RXN:Mannose-1-phosphate guanylyltransferase
   0.65 GTP + MANNOSE-1P + 0.35 aGTP + H+ => GDP-MANNOSE + 0.35 aPPI + 0.65 PPi  (cytoplasm)

salvage pathways of pyrimidine ribonucleotides
1. CDPKIN-RXN:NIL, EC 2.7.4.6
   0.2 aADP + 0.79 CTP + 0.8 ADP + 0.21 CTP <=> 0.1 H+ + 0.21 CDP + 0.1 aATP + 0.79 CDP + 0.9 ATP  (plastid)
2. CDPKIN-RXN:NIL, EC 2.7.4.6
   0.9 ATP + 0.1 aATP + 0.21 CDP + 0.79 CDP + 0.1 H+ => 0.8 ADP + 0.2 aADP + 0.79 CTP + 0.21 CTP  (mitochondrion)

vitamin E biosynthesis
1. 4-HYDROXYPHENYLPYRUVATE-DIOXYGENASE-RXN:NIL, EC 1.13.11.27
   0.53 P-HYDROXY-PHENYLPYRUVATE + 0.47 P-HYDROXY-PHENYLPYRUVATE + OXYGEN-MOLECULE => 0.39 H+ + CARBON-DIOXIDE + 0.92 Homogentisate + 0.08 HOMOGENTISATE  (cytoplasm)

arginine degradation VII (arginase 3 pathway)
1. ARGINASE-RXN:Arginase, EC 3.5.3.1
   L-Arginine + H2O => L-ORNITHINE + Urea  (mitochondrion)

proline degradation II
1. PYRROLINECARBDEHYDROG-RXN:NIL, EC 1.2.1.88
   NADP + 2 H2O + L-DELTA-PYRROLINE_5-CARBOXYLATE => NADPH + H+ + L-Glutamate  (mitochondrion)

urate biosynthesis
1. IMP-DEHYDROG-RXN:NIL, EC 1.1.1.205
   0.3 IMP + H2O + 0.7 aIMP + NAD => 0.93 XANTHOSINE-5-PHOSPHATE + 0.07 aXANTHOSINE-5-PHOSPHATE + 1.63 H+ + NADH  (cytoplasm)

purine degradation I (aerobic)
1. AMP-DEAMINASE-RXN:NIL, EC 3.5.4.6
   0.7 H+ + AMP + H2O => 0.3 IMP + 0.7 aIMP + NH3  (cytoplasm)
2. IMP-DEHYDROG-RXN:NIL, EC 1.1.1.205
   0.3 IMP + H2O + 0.7 aIMP + NAD => 0.93 XANTHOSINE-5-PHOSPHATE + 0.07 aXANTHOSINE-5-PHOSPHATE + 1.63 H+ + NADH  (cytoplasm)

methionine degradation I (to homocysteine)
1. ADENOSYLHOMOCYSTEINASE-RXN:Adenosylhomocysteinase, EC 3.3.1.1
   ADENOSYL-HOMO-CYS + H2O => Adenosine + HOMO-CYS  (cytoplasm)
2. S-ADENMETSYN-RXN:Methionine adenosyltransferase, EC 2.5.1.6
   H2O + L-Methionine + 0.65 ATP + 0.35 aATP => 0.7 H+ + 0.65 PPi + 0.3 aPi + 0.7 Pi + 0.35 aPPI + S-ADENOSYLMETHIONINE  (cytoplasm)

less_thanigreater_thanSless_than/igreater_than-adenosyl-L-methionine cycle
1. ADENOSYLHOMOCYSTEINASE-RXN:Adenosylhomocysteinase, EC 3.3.1.1
   ADENOSYL-HOMO-CYS + H2O => Adenosine + HOMO-CYS  (cytoplasm)
2. S-ADENMETSYN-RXN:Methionine adenosyltransferase, EC 2.5.1.6
   H2O + L-Methionine + 0.65 ATP + 0.35 aATP => 0.7 H+ + 0.65 PPi + 0.3 aPi + 0.7 Pi + 0.35 aPPI + S-ADENOSYLMETHIONINE  (cytoplasm)

coniferin metabolism
1. 2.4.1.111-RXN:Coniferyl-alcohol glucosyltransferase
   UDP_GLUCOSE + CONIFERYL-ALCOHOL + 0.5 H+ => 0.5 UDP + CPD-1777 + 0.5 aUDP  (cytoplasm)
2. CONIFERIN-BETA-GLUCOSIDASE-RXN:Coniferin β-glucosidase, EC 3.2.1.126
   H2O + CPD-1777 => CONIFERYL-ALCOHOL + beta-D-Glucose  (cytoplasm)

pyruvate fermentation to ethanol II
1. ALCOHOL-DEHYDROG-RXN:NIL, EC 1.1.1.1
   NAD + Ethanol <=> H+ + Acetaldehyde + NADH  (cytoplasm)

S-adenosylmethionine biosynthesis
1. S-ADENMETSYN-RXN:Methionine adenosyltransferase, EC 2.5.1.6
   H2O + L-Methionine + 0.65 ATP + 0.35 aATP => 0.7 H+ + 0.65 PPi + 0.3 aPi + 0.7 Pi + 0.35 aPPI + S-ADENOSYLMETHIONINE  (cytoplasm)

ethylene biosynthesis from methionine
1. S-ADENMETSYN-RXN:Methionine adenosyltransferase, EC 2.5.1.6
   H2O + L-Methionine + 0.65 ATP + 0.35 aATP => 0.7 H+ + 0.65 PPi + 0.3 aPi + 0.7 Pi + 0.35 aPPI + S-ADENOSYLMETHIONINE  (cytoplasm)

2'
1. S-ADENMETSYN-RXN:Methionine adenosyltransferase, EC 2.5.1.6
   H2O + L-Methionine + 0.65 ATP + 0.35 aATP => 0.7 H+ + 0.65 PPi + 0.3 aPi + 0.7 Pi + 0.35 aPPI + S-ADENOSYLMETHIONINE  (cytoplasm)

-deoxymugineic acid phytosiderophore biosynthesis
1. S-ADENMETSYN-RXN:Methionine adenosyltransferase, EC 2.5.1.6
   H2O + L-Methionine + 0.65 ATP + 0.35 aATP => 0.7 H+ + 0.65 PPi + 0.3 aPi + 0.7 Pi + 0.35 aPPI + S-ADENOSYLMETHIONINE  (cytoplasm)

formate oxidation to COless_thansubgreater_than2less_than/subgreater_than
1. 1.2.1.2-RXN:NIL
   Formate + NAD => CARBON-DIOXIDE + NADH  (plastid)
2. 1.2.1.2-RXN:NIL
   Formate + NAD => CARBON-DIOXIDE + NADH  (mitochondrion)

glycogen degradation II
1. PHOSPHOGLUCMUT-RXN:|Phosphoglucomutase|, EC 5.4.2.2
   GLC-1-P <=> GLC-6-P  (plastid)
2. PHOSPHOGLUCMUT-RXN:|Phosphoglucomutase|, EC 5.4.2.2
   GLC-1-P <=> GLC-6-P  (cytoplasm)

isoleucine degradation II
1. BRANCHED-CHAINAMINOTRANSFERILEU-RXN:Branched-chain amino acid aminotransferase, EC 2.6.1.42
   L-Isoleucine + 2-KETOGLUTARATE <=> L-Glutamate + 2-KETO-3-METHYL-VALERATE  (plastid)
2. BRANCHED-CHAINAMINOTRANSFERILEU-RXN:Branched-chain amino acid aminotransferase, EC 2.6.1.42
   2-KETOGLUTARATE + L-Isoleucine <=> L-Glutamate + 2-KETO-3-METHYL-VALERATE  (mitochondrion)

L-cysteine degradation II
1. LCYSDESULF-RXN:NIL, EC 4.4.1.1
   H2O + L-Cysteine => NH3 + Pyruvate + H2S + H+  (cytoplasm)

citrulline-nitric oxide cycle
1. ARGSUCCINSYN-RXN:argininosuccinate synthetase, EC 6.3.4.5
   0.1 aATP + L-ASPARTATE + 0.9 ATP + L-CITRULLINE => 0.45 bPPI + 1.55 H+ + L-ARGININO-SUCCINATE + 0.55 PPi + AMP  (plastid)
2. ARGSUCCINLYA-RXN:Argininosuccinate lyase, EC 4.3.2.1
   L-ARGININO-SUCCINATE => 0.93 L-Arginine + Fumarate + 0.07 H+ + 0.07 ARG  (plastid)

tyrosine biosynthesis III
1. CHORISMATEMUT-RXN:Chorismate mutase, EC 5.4.99.5
   Chorismate => Prephenate  (plastid)
2. PREPHENATE-TRANSAMINE-RXN:glutamate-prephenate aminotransferase, EC 2.6.1.79
   L-Glutamate + Prephenate => CPD-659 + 2-KETOGLUTARATE  (plastid)

cellulose biosynthesis
1. CELLULOSE-SYNTHASE-UDP-FORMING-RXN:Cellulose synthase (UDP-forming), EC 2.4.1.12
   UDP_GLUCOSE + 0.5 H+ => 0.5 UDP + CELLULOSE + 0.5 aUDP  (cytoplasm)

sulfate reduction I (assimilatory)
1. SULFATE-ADENYLYLTRANS-RXN:Sulfate adenylyltransferase, EC 2.7.7.4
   Sulfate + 0.9 ATP + 0.1 aATP + 0.45 H+ => APS + 0.45 bPPI + 0.55 PPi  (plastid)

sulfate reduction III (dissimilatory)
1. SULFATE-ADENYLYLTRANS-RXN:Sulfate adenylyltransferase, EC 2.7.7.4
   Sulfate + 0.9 ATP + 0.1 aATP + 0.45 H+ => APS + 0.45 bPPI + 0.55 PPi  (plastid)

sulfite oxidation III
1. SULFATE-ADENYLYLTRANS-RXN:Sulfate adenylyltransferase, EC 2.7.7.4
   Sulfate + 0.9 ATP + 0.1 aATP + 0.45 H+ => APS + 0.45 bPPI + 0.55 PPi  (plastid)

sulfate activation for sulfonation
1. SULFATE-ADENYLYLTRANS-RXN:Sulfate adenylyltransferase, EC 2.7.7.4
   Sulfate + 0.9 ATP + 0.1 aATP + 0.45 H+ => APS + 0.45 bPPI + 0.55 PPi  (plastid)

asparagine degradation I
1. ASPARAGHYD-RXN:Asparaginase, EC 3.5.1.1
   L-Asparagine + H2O => L-ASPARTATE + NH3  (cytoplasm)

Choline biosynthesis
1. 2.1.1.103-RXN
   S-ADENOSYLMETHIONINE + 0.13 PHOSPHORYL-ETHANOLAMINE + 0.87 PHOSPHORYL-ETHANOLAMINE => 0.12 CPD-406 + 0.01 H+ + ADENOSYL-HOMO-CYS + 0.88 CPD-406  (cytoplasm)

glycolate and glyoxylate degradation I
1. GLY3KIN-RXN:Glycerate kinase, EC 2.7.1.31
   Glycerate + 0.9 ATP + 0.1 aATP => 0.2 aADP + 3-Phosphoglycerate + 0.9 H+ + 0.8 ADP  (plastid)

superpathway of glycolysis, pyruvate dehydrogenase, TCA, and glyoxylate bypass
1. PYRUVDEH-RXN:NIL
   Pyruvate + NAD + CO-A => NADH + CARBON-DIOXIDE + ACETYL-COA  (plastid)
2. PYRUVDEH-RXN:NIL
   CO-A + Pyruvate + NAD => NADH + ACETYL-COA + CARBON-DIOXIDE  (mitochondrion)

pyruvate fermentation to acetate II
1. PYRUVDEH-RXN:NIL
   Pyruvate + NAD + CO-A => NADH + CARBON-DIOXIDE + ACETYL-COA  (plastid)
2. PYRUVDEH-RXN:NIL
   CO-A + Pyruvate + NAD => NADH + ACETYL-COA + CARBON-DIOXIDE  (mitochondrion)

UDP-D-xylose biosynthesis
1. UGD-RXN:NIL, EC 1.1.1.22
   H2O + UDP_GLUCOSE + 2 NAD => UDP-GLUCURONATE + 2 NADH + 2 H+  (cytoplasm)
2. UDP-GLUCURONATE-DECARBOXYLASE-RXN:NIL, EC 4.1.1.35
   H+ + UDP-GLUCURONATE => UDP-D-XYLOSE + CARBON-DIOXIDE  (cytoplasm)

CDP-diacylglycerol biosynthesis I
1. GLYC3PDEHYDROGBIOSYN-RXN:Glycerol-3-phosphate dehydrogenase (NAD(P)+), EC 1.1.1.94
   H+ + NADH + DIHYDROXY-ACETONE-PHOSPHATE => GLYCEROL-3P + NAD  (cytoplasm)
2. RXN-1381:NIL, EC 2.3.1.15
   GLYCEROL-3P + Fatty-acid-ACP => ACP + ACYL-SN-GLYCEROL-3P  (plastid)

PC biosynthesis
1. 2.7.7.15-RXN_m
   0.34 H+ + 0.79 CTP + 0.21 CTP + PHOSPHORYL-CHOLINE <=> CDP-CHOLINE + 0.55 PPi + 0.45 PPI  (mitochondrion)

UDP-galactose biosynthesis (salvage pathway from galactose using UDP-glucose)
1. GLUC1PURIDYLTRANS-RXN:UTP--glucose-1-phosphate uridylyltransferase, EC 2.7.7.9
   GLC-1-P + 0.5 aUTP + 0.5 UTP <=> 0.15 H+ + 0.35 aPPI + 0.65 PPi + UDP_GLUCOSE  (cytoplasm)

glycogen biosynthesis II (from UDP-D-Glucose)
1. GLUC1PURIDYLTRANS-RXN:UTP--glucose-1-phosphate uridylyltransferase, EC 2.7.7.9
   GLC-1-P + 0.5 aUTP + 0.5 UTP <=> 0.15 H+ + 0.35 aPPI + 0.65 PPi + UDP_GLUCOSE  (cytoplasm)

PE biosynthesis
1. 2.7.7.14-RXN
   2.3 H+ + 0.96 PHOSPHORYL-ETHANOLAMINE + 0.04 PHOSPHORYL-ETHANOLAMINE + 0.21 CTP + 0.79 CTP => 0.55 PPi + CDP-ETHANOLAMINE + 0.45 PPI  (mitochondrion)

mevalonate degradation
1. HYDROXYMETHYLGLUTARYL-COA-LYASE-RXN:Hydroxymethylglutaryl-CoA lyase, EC 4.1.3.4
   3-HYDROXY-3-METHYL-GLUTARYL-COA => 3-KETOBUTYRATE + ACETYL-COA  (mitochondrion)

glutathione redox reactions II
1. GLUTATHIONE-REDUCT-NADPH-RXN:Glutathione reductase (NADPH), EC 1.8.1.7
   NADPH + 0.91 OXIDIZED-GLUTATHIONE + 0.09 OXIDIZED-GLUTATHIONE + 1.09 H+ => 2 GSH + NADP  (mitochondrion)
2. GLUTATHIONE-REDUCT-NADPH-RXN:Glutathione reductase (NADPH), EC 1.8.1.7
   0.91 OXIDIZED-GLUTATHIONE + 1.09 H+ + NADPH + 0.09 OXIDIZED-GLUTATHIONE => NADP + 2 GSH  (plastid)

sorbitol biosynthesis I
1. PGLUCISOM-RXN:Glucose-6-phosphate isomerase, EC 5.3.1.9
   GLC-6-P <=> FRUCTOSE-6P  (cytoplasm)
2. PGLUCISOM-RXN:Glucose-6-phosphate isomerase, EC 5.3.1.9
   GLC-6-P <=> FRUCTOSE-6P  (plastid)

tetrahydrofolate biosynthesis II
1. DIHYDROFOLATEREDUCT-RXN:Dihydrofolate reductase, EC 1.5.1.3
   NADPH + H+ + Dihydrofolate => Tetrahydrofolate + NADP  (mitochondrion)

triacylglycerol biosynthesis
1. RXN-1381:NIL, EC 2.3.1.15
   GLYCEROL-3P + Fatty-acid-ACP => ACP + ACYL-SN-GLYCEROL-3P  (plastid)
2. PHOSPHATIDATE-PHOSPHATASE-RXN:Phosphatidate phosphatase, EC 3.1.3.4
   H2O + L-PHOSPHATIDATE => 1,2-Diacyl-sn-glycerol + Pi  (plastid)

glycine biosynthesis IV
1. THREONINE-ALDOLASE-RXN:Threonine aldolase, EC 4.1.2.5
   L-Threonine => Glycine + Acetaldehyde  (cytoplasm)

threonine biosynthesis from homoserine
1. HOMOSERKIN-RXN:Homoserine kinase, EC 2.7.1.39
   0.9 ATP + HOMO-SER + 0.1 aATP => 0.2 aADP + O-PHOSPHO-L-HOMOSERINE + 0.9 H+ + 0.8 ADP  (plastid)
2. THRESYN-RXN:Threonine synthase, EC 4.2.3.1
   H2O + O-PHOSPHO-L-HOMOSERINE => L-Threonine + Pi  (plastid)

sucrose degradation I
1. FRUCTOKINASE-RXN:Fructokinase, EC 2.7.1.4
   0.65 ATP + 0.35 aATP + FRU => 0.5 aADP + 0.5 ADP + FRUCTOSE-6P + 0.85 H+  (cytoplasm)

glutamate dependent acid resistance
1. GLUTDECARBOX-RXN:Glutamate decarboxylase, EC 4.1.1.15
   L-Glutamate + H+ => CARBON-DIOXIDE + 4-AMINO-BUTYRATE  (cytoplasm)

citrulline degradation
1. CARBAMATE-KINASE-RXN:Carbamate kinase, EC 2.7.2.2
   0.9 ATP + NH3 + 0.1 aATP + CARBON-DIOXIDE <=> CARBAMOYL-P + 0.2 aADP + 1.9 H+ + 0.8 ADP  (plastid)
2. ORNCARBAMTRANSFER-RXN:Ornithine carbamoyltransferase, EC 2.1.3.3
   CARBAMOYL-P + L-ORNITHINE <=> H+ + L-CITRULLINE + Pi  (plastid)

asparagine biosynthesis II
1. ASNSYNA-RXN:Aspartate--ammonia ligase, EC 6.3.1.1
   0.35 aATP + L-ASPARTATE + 0.65 ATP + NH3 => AMP + 0.35 aPPI + H+ + L-Asparagine + 0.65 PPi  (cytoplasm)

glutamate biosynthesis V
1. GLUTAMATE-SYNTHASE-FERREDOXIN-RXN:Glutamate synthase (ferredoxin), EC 1.4.7.1
   2 Reduced_ferredoxins + 2-KETOGLUTARATE + 2 H+ + L-Glutamine => 2 L-Glutamate + 2 Oxidized_ferredoxins  (plastid)

proline biosynthesis
1. GLUTSEMIALDEHYDROG-RXN, EC 1.2.1.41
   NADPH + 2.21 H+ + 0.09 aL-GLUTAMATE-5-P_c + 0.91 L-GLUTAMATE-5-P => 0.7 Pi + NADP + 0.3 aPi + L-GLUTAMATE-GAMMA-SEMIALDEHYDE_c  (cytoplasm)

thioredoxin pathway
1. THIOREDOXIN-REDUCT-NADPH-RXN:Thioredoxin reductase (NADPH), EC 1.8.1.9
   H+ + NADPH + Oxidized thioredoxin => Reduced thioredoxin + NADP  (plastid)

xylan biosynthesis
1. RXN-9104:NIL, EC 2.4.2.24
   UDP-D-XYLOSE => 0.5 UDP + XYLAN + 0.5 H+ + 0.5 aUDP  (cytoplasm)

trehalose degradation II (trehalase)
1. GLUCOKIN-RXN:Glucokinase, EC 2.7.1.2
   0.65 ATP + beta-D-Glucose + 0.35 aATP => GLC-6-P + 0.85 H+ + 0.5 aADP + 0.5 ADP  (cytoplasm)
2. GLUCOKIN-RXN:Glucokinase, EC 2.7.1.2
   0.1 aATP + 0.9 ATP + beta-D-Glucose => 0.9 H+ + 0.8 ADP + 0.2 aADP + GLC-6-P  (plastid)

glycolysis III
1. GLUCOKIN-RXN:Glucokinase, EC 2.7.1.2
   0.65 ATP + beta-D-Glucose + 0.35 aATP => GLC-6-P + 0.85 H+ + 0.5 aADP + 0.5 ADP  (cytoplasm)
2. GLUCOKIN-RXN:Glucokinase, EC 2.7.1.2
   0.1 aATP + 0.9 ATP + beta-D-Glucose => 0.9 H+ + 0.8 ADP + 0.2 aADP + GLC-6-P  (plastid)

trehalose degradation V
1. GLUCOKIN-RXN:Glucokinase, EC 2.7.1.2
   0.65 ATP + beta-D-Glucose + 0.35 aATP => GLC-6-P + 0.85 H+ + 0.5 aADP + 0.5 ADP  (cytoplasm)
2. GLUCOKIN-RXN:Glucokinase, EC 2.7.1.2
   0.1 aATP + 0.9 ATP + beta-D-Glucose => 0.9 H+ + 0.8 ADP + 0.2 aADP + GLC-6-P  (plastid)

PRPP biosynthesis I
1. PRPPSYN-RXN:NIL, EC 2.7.6.1
   RIBOSE_5P + 0.9 ATP + 0.1 aATP => 0.8 PRPP + 0.2 aPRPP + 0.9 H+ + AMP  (plastid)

choline biosynthesis III
1. RXN-5781:Diacylglycerol cholinephosphotransferase, EC 2.7.8.2
   CDP-CHOLINE [mitochondrion] + 1,2-Diacyl-sn-glycerol [endoplasmic reticulum] => H+ [mitochondrion] + PHOSPHATIDYL-CHOLINE [endoplasmic reticulum] + CMP [mitochondrion]

phosphatidylcholine biosynthesis I
1. RXN-5781:Diacylglycerol cholinephosphotransferase, EC 2.7.8.2
   CDP-CHOLINE [mitochondrion] + 1,2-Diacyl-sn-glycerol [endoplasmic reticulum] => H+ [mitochondrion] + PHOSPHATIDYL-CHOLINE [endoplasmic reticulum] + CMP [mitochondrion]

leucine degradation III
1. BRANCHED-CHAINAMINOTRANSFERLEU-RXN:Branched-chain amino acid aminotransferase, EC 2.6.1.42
   2-KETOGLUTARATE + L-Leucine <=> L-Glutamate + 2K-4CH3-PENTANOATE  (mitochondrion)
2. BRANCHED-CHAINAMINOTRANSFERLEU-RXN:Branched-chain amino acid aminotransferase, EC 2.6.1.42
   L-Leucine + 2-KETOGLUTARATE <=> L-Glutamate + 2K-4CH3-PENTANOATE  (plastid)

phenylalanine biosynthesis I
1. CHORISMATEMUT-RXN:Chorismate mutase, EC 5.4.99.5
   Chorismate => Prephenate  (plastid)

glutamate biosynthesis IV
1. GLUTAMATE-SYNTHASE-NADH-RXN:NIL, EC 1.4.1.14
   2-KETOGLUTARATE + L-Glutamine + H+ + NADH => NAD + 2 L-Glutamate  (plastid)

valine degradation II
1. BRANCHED-CHAINAMINOTRANSFERVAL-RXN:Branched-chain amino acid aminotransferase, EC 2.6.1.42
   L-Valine + 2-KETOGLUTARATE <=> 2-KETO-ISOVALERATE + L-Glutamate  (mitochondrion)
2. BRANCHED-CHAINAMINOTRANSFERVAL-RXN:Branched-chain amino acid aminotransferase, EC 2.6.1.42
   2-KETOGLUTARATE + L-Valine <=> 2-KETO-ISOVALERATE + L-Glutamate  (plastid)

tyrosine degradation III
1. TYROSINE-AMINOTRANSFERASE-RXN:Aromatic amino acid transferase, EC 2.6.1.57
   0.82 P-HYDROXY-PHENYLPYRUVATE + 0.18 P-HYDROXY-PHENYLPYRUVATE + L-Glutamate <=> 2-KETOGLUTARATE + L-Tyrosine  (plastid)

chlorophyll less_thanigreater_thanaless_than/igreater_than biosynthesis I
1. RXN1F-66:NIL, EC 2.5.1.62
   0.8 PHYTYL-PYROPHOSPHATE + CHLOROPHYLLIDE-A + 0.2 aPHYTYL-PYROPHOSPHATE_p <=> CHLOROPHYLL-A + 0.55 PPi + 0.65 H+ + 0.45 bPPI  (plastid)

sulfite oxidation IV
1. SULFITE-OXIDASE-RXN:Sulfite oxidase, EC 1.8.3.1
   0.83 Sulfite + H2O + 0.17 aSO3 + OXYGEN-MOLECULE => Sulfate + HYDROGEN-PEROXIDE + 0.17 H+  (mitochondrion)

Fe(III)-reduction and Fe(II) transport
1. FERRIC-CHELATE-REDUCTASE-RXN:Ferric-chelate reductase, EC 1.16.1.7
   2 FeIII + NADH => NAD + H+ + 2 FeII  (cytoplasm)

acetate conversion to acetyl-CoA
1. ACETATE--COA-LIGASE-RXN:acetate--CoA ligase, EC 6.2.1.1
   CO-A + 0.9 ATP + Acetate + 0.1 aATP => 0.45 bPPI + 0.55 H+ + AMP + ACETYL-COA + 0.55 PPi  (plastid)
2. ACETATE--COA-LIGASE-RXN:acetate--CoA ligase, EC 6.2.1.1
   CO-A + Acetate + 0.65 ATP + 0.35 aATP => ACETYL-COA + AMP + 0.35 aPPI + 0.65 PPi  (peroxisome)

phosphatidylethanolamine biosynthesis II
1. ETHANOLAMINEPHOSPHOTRANSFERASE-RXN:Ethanolaminephosphotransferase, EC 2.7.8.1
   CDP-ETHANOLAMINE [mitochondrion] + 1,2-Diacyl-sn-glycerol [endoplasmic reticulum] => L-1-PHOSPHATIDYL-ETHANOLAMINE [endoplasmic reticulum] + CMP [mitochondrion] + 3 H+ [cytoplasm]
2. ETHANOLAMINE-KINASE-RXN:Ethanolamine kinase, EC 2.7.1.82
   0.35 aATP + 0.65 ATP + ETHANOL-AMINE => 0.87 PHOSPHORYL-ETHANOLAMINE + 0.13 PHOSPHORYL-ETHANOLAMINE + 0.5 ADP + 0.72 H+ + 0.5 aADP  (cytoplasm)

acetyl-CoA biosynthesis (from citrate)
1. ATP-CITRATE-PRO-S--LYASE-RXN:ATP-citrate (pro-S-)-lyase, EC 2.3.3.8
   0.45 H+ + CO-A + Citrate + 0.65 ATP + 0.35 aATP => ACETYL-COA + 0.5 ADP + OXALACETIC_ACID + 0.5 aADP + 0.3 aPi + 0.7 Pi  (cytoplasm)

homocysteine and cysteine interconversion
1. RXN-15130:Cystathionine γ-lyase, EC 4.4.1.1
   H2O + L-CYSTATHIONINE => NH3 + L-Cysteine + 2-OXOBUTANOATE  (plastid)
2. CYSTATHIONINE-BETA-LYASE-RXN:Cystathionine β-lyase, EC 4.4.1.8
   L-CYSTATHIONINE + H2O => Pyruvate + NH3 + HOMO-CYS  (plastid)

4-hydroxyphenylpyruvate biosynthesis
1. TYROSINE-AMINOTRANSFERASE-RXN:Tyrosine aminotransferase, EC 2.6.1.5
   2-KETOGLUTARATE + L-Tyrosine <=> 0.53 P-HYDROXY-PHENYLPYRUVATE + 0.53 H+ + L-Glutamate + 0.47 P-HYDROXY-PHENYLPYRUVATE  (cytoplasm)

lipid-independent phytate biosynthesis
1. MYO-INOSITOL-1-PHOSPHATE-SYNTHASE-RXN:myo-inositol-1-phosphate synthase, EC 5.5.1.4
   GLC-6-P => 1-L-MYO-INOSITOL-1-P  (cytoplasm)

Triacylglycerol biosynthesis
1. DIACYLGLYCEROL-O-ACYLTRANSFERASE-RXN:diacylglycerol acyltransferase, EC 2.3.1.20
   1,2-Diacyl-sn-glycerol + Long-Chain-Acyl-CoAs => Triacylglycerols + CO-A + 4 H+  (plastid)

Lysophosphatidylcholine biosynthesis
1. 2.3.1.23-RXN:Lysophosphatidylcholine acyltransferase
   Long-Chain-Acyl-CoAs [plastid] + 2-Lysophosphatidylcholines [endoplasmic reticulum] <=> PHOSPHATIDYL-CHOLINE [endoplasmic reticulum] + CO-A [plastid] + 4 H+ [plastid]
2. PHOSPHOLIPASE-A2-RXN:Phospholipase, EC 3.1.1.4
   PHOSPHATIDYL-CHOLINE [endoplasmic reticulum] + H2O [cytoplasm] => Fatty-Acids [cytoplasm] + 2-Lysophosphatidylcholines [endoplasmic reticulum] + H+ [cytoplasm]

monogalactosyldiacylglycerol biosynthesis
1. UDPGLUCEPIM-RXN:UDP-glucose 4-epimerase, EC 5.1.3.2
   UDP_GLUCOSE <=> CPD-14553  (cytoplasm)
2. 2.4.1.46-RXN:UDP-galactose:DAG galactosyltransferase
   CPD-14553 [cytoplasm] + 1,2-Diacyl-sn-glycerol [plastid] + 0.5 H+ [cytoplasm] => D-Galactosyl-12-diacyl-glycerols [plastid] + 0.5 UDP [cytoplasm] + 0.5 aUDP [cytoplasm]

digalactosyldiacylglycerol biosynthesis
1. RXN-1225:digalactosyldiacylglycerol synthase, EC 2.4.1.241
   CPD-14553 [cytoplasm] + D-Galactosyl-12-diacyl-glycerols [plastid] + 0.5 H+ [cytoplasm] => Galactosyl-galactosyl-diacyl-glycerols [plastid] + 0.5 UDP [cytoplasm] + 0.5 aUDP [cytoplasm]

Lysophosphatidylglycerol biosynthesis
1. Lysophosphatidylglycerol biosynthesis, EC 3.1.1.4
   0.97 L-1-PHOSPHATIDYL-GLYCEROL-P [plastid] + 0.03 L-1-PHOSPHATIDYL-GLYCEROL-P [plastid] + H2O [cytoplasm] => Fatty-Acids [cytoplasm] + Lysophosphatidylglycerols [endoplasmic reticulum] + H+ [cytoplasm]

Phosphatidylinositol biosynthesis
1. 2.7.8.11-RXN:phosphatidylinositol synthase
   CDPDIACYLGLYCEROL [plastid] + MYO-INOSITOL [cytoplasm] => CMP [plastid] + L-1-phosphatidyl-inositols [endoplasmic reticulum] + H+ [cytoplasm]